A KEGG organism pathway
Organism: Acetobacter pasteurianus 386B (Prokaryotes > Bacteria > Alphaproteobacteria > Acetobacter)
The steps and any description are KEGG's general ones. This genome's genes are matched to them by orthology.

Reaction sequence 1:
1. Cob(II)yrinate a,c diamide => Adenosyl cobyrinate a,c diamide. 2 ATP + 2 Cob(II)yrinate a,c diamide + [Reduced NADPH---hemoprotein reductase] <=> 2 Triphosphate + 2 Adenosyl cobyrinate a,c diamide + [Oxidized NADPH---hemoprotein reductase] (R12184, EC 2.5.1.17). Catalysed by cob(I)alamin adenosyltransferase: pduO (APA386B_2219); cob(I)alamin adenosyltransferase: btuR (APA386B_1108).
2. Adenosyl cobyrinate a,c diamide => Adenosyl cobyrinate hexaamide. Adenosyl cobyrinate a,c diamide + 4 L-Glutamine + 4 ATP + 4 H2O <=> Adenosyl cobyrinate hexaamide + 4 L-Glutamate + 4 Orthophosphate + 4 ADP (R05225, EC 6.3.5.10). Catalysed by adenosylcobyric acid synthase: cobQ (APA386B_1107).
3. Adenosyl cobyrinate hexaamide => Adenosyl cobinamide. ATP + Adenosyl cobyrinate hexaamide + (R)-1-Aminopropan-2-ol <=> ADP + Orthophosphate + Adenosyl cobinamide (R07302, EC 6.3.1.10). Catalysed by cobalamin biosynthesis protein CobC: cobC (APA386B_1104); adenosylcobinamide-phosphate synthase: cobD (APA386B_1105).
4. Adenosyl cobinamide => Adenosyl cobinamide phosphate. Adenosyl cobinamide + ATP <=> Adenosyl cobinamide phosphate + ADP (R05221, EC 2.7.1.156). Catalysed by adenosylcobinamide kinase / adenosylcobinamide-phosphate guanylyltransferase: cobU (APA386B_1101). Alternatively: Adenosyl cobinamide + GTP <=> Adenosyl cobinamide phosphate + GDP (R06558, EC 2.7.1.156). Catalysed by adenosylcobinamide kinase / adenosylcobinamide-phosphate guanylyltransferase: cobU.
* Alternative to steps 3-4: Adenosyl cobyrinate hexaamide => Adenosyl cobinamide phosphate. Adenosyl cobyrinate hexaamide + D-1-Aminopropan-2-ol O-phosphate + ATP <=> Adenosyl cobinamide phosphate + ADP + Orthophosphate (R06529, EC 6.3.1.10). Catalysed by cobalamin biosynthesis protein CobC: cobC; adenosylcobinamide-phosphate synthase: cobD.
5. Adenosyl cobinamide phosphate => Adenosine-GDP-cobinamide. Adenosyl cobinamide phosphate + GTP <=> Adenosine-GDP-cobinamide + Diphosphate (R05222, EC 2.7.7.62). Catalysed by adenosylcobinamide kinase / adenosylcobinamide-phosphate guanylyltransferase: cobU.
6. New starting compound: Dimethylbenzimidazole => N1-(5-Phospho-alpha-D-ribosyl)-5,6-dimethylbenzimidazole. Nicotinate D-ribonucleotide + Dimethylbenzimidazole <=> Nicotinate + N1-(5-Phospho-alpha-D-ribosyl)-5,6-dimethylbenzimidazole + H+ (R04148, EC 2.4.2.21). Catalysed by nicotinate-nucleotide--dimethylbenzimidazole phosphoribosyltransferase: cobT (APA386B_1102).
7. N1-(5-Phospho-alpha-D-ribosyl)-5,6-dimethylbenzimidazole => alpha-Ribazole. N1-(5-Phospho-alpha-D-ribosyl)-5,6-dimethylbenzimidazole + H2O <=> alpha-Ribazole + Orthophosphate (R04594, EC 3.1.3.73). Catalysed by alpha-ribazole phosphatase: gpmA (APA386B_1109), APA386B_1392.
8. Adenosine-GDP-cobinamide + alpha-Ribazole => Cobamide coenzyme. Cobamide coenzyme + GMP <=> Adenosine-GDP-cobinamide + alpha-Ribazole (R05223, EC 2.7.8.26). Catalysed by adenosylcobinamide-GDP ribazoletransferase: cobS (APA386B_1103).

Reaction sequence 2 (genes listed for only part of it):
1. Uroporphyrinogen III => Precorrin 2. 2 S-Adenosyl-L-methionine + Uroporphyrinogen III <=> 2 S-Adenosyl-L-homocysteine + Precorrin 2 (R03194, EC 2.1.1.107). Catalysed by uroporphyrin-III C-methyltransferase / precorrin-2 dehydrogenase / sirohydrochlorin ferrochelatase: cysG (APA386B_1054).
2. Precorrin 2 => Sirohydrochlorin. Precorrin 2 + NAD+ <=> Sirohydrochlorin + NADH + H+ (R03947, EC 1.3.1.76). Catalysed by uroporphyrin-III C-methyltransferase / precorrin-2 dehydrogenase / sirohydrochlorin ferrochelatase: cysG.
3. Sirohydrochlorin => Cobalt-sirohydrochlorin. Reaction R05807. No gene is listed for this step.
4. Cobalt-sirohydrochlorin => Cobalt-factor III. Cobalt-sirohydrochlorin + S-Adenosyl-L-methionine <=> Cobalt-factor III + S-Adenosyl-L-homocysteine (R05808, EC 2.1.1.151). Catalysed by precorrin-2/cobalt-factor-2 C20-methyltransferase: cobI (APA386B_316).
5. Cobalt-factor III => Cobalt-precorrin 4. S-Adenosyl-L-methionine + Cobalt-factor III + Reduced acceptor <=> S-Adenosyl-L-homocysteine + Cobalt-precorrin 4 + Acceptor (R11580, EC 2.1.1.272). Catalysed by precorrin-3B C17-methyltransferase / cobalt-factor III methyltransferase: cobJ (APA386B_315).
6. Cobalt-precorrin 4 => Cobalt-precorrin 5A. Cobalt-precorrin 4 + S-Adenosyl-L-methionine <=> Cobalt-precorrin 5A + S-Adenosyl-L-homocysteine (R05810, EC 2.1.1.271). Catalysed by precorrin-4/cobalt-precorrin-4 C11-methyltransferase: cobM (APA386B_310).
7. Cobalt-precorrin 5A => Cobalt-precorrin 5B. Cobalt-precorrin 5A + H2O <=> Cobalt-precorrin 5B + Acetaldehyde (R07772, EC 3.7.1.12). Catalysed by cobalt-precorrin 5A hydrolase: cbiG (APA386B_311).
8. Cobalt-precorrin 5B => Cobalt-precorrin 6. Cobalt-precorrin 5B + S-Adenosyl-L-methionine <=> Cobalt-precorrin 6 + S-Adenosyl-L-homocysteine (R07773, EC 2.1.1.195). Catalysed by cobalt-precorrin-5B (C1)-methyltransferase: cbiD (APA386B_309).
9. Cobalt-precorrin 6 => Cobalt-dihydro-precorrin 6. Cobalt-precorrin 6 + NADH + H+ <=> Cobalt-dihydro-precorrin 6 + NAD+ (R05812, EC 1.3.1.106). Catalysed by precorrin-6A/cobalt-precorrin-6A reductase: cobK (APA386B_314).
10. Cobalt-dihydro-precorrin 6 => Cobalt-precorrin 7. Cobalt-dihydro-precorrin 6 + S-Adenosyl-L-methionine <=> Cobalt-precorrin 7 + S-Adenosyl-L-homocysteine + CO2 (R07774, EC 2.1.1.196). Catalysed by precorrin-6B C5,15-methyltransferase / cobalt-precorrin-6B C5,C15-methyltransferase: cobL (APA386B_312).
11. Cobalt-precorrin 7 => Cobalt-precorrin 8. Cobalt-precorrin 7 + S-Adenosyl-L-methionine <=> Cobalt-precorrin 8 + S-Adenosyl-L-homocysteine (R07775, EC 2.1.1.289). Catalysed by precorrin-6B C5,15-methyltransferase / cobalt-precorrin-6B C5,C15-methyltransferase: cobL.
12. Cobalt-precorrin 8 <=> Cobyrinate (R05814, EC 5.4.99.60). Catalysed by precorrin-8X/cobalt-precorrin-8 methylmutase: cobH (APA386B_317).
13. Cobyrinate => Cob(II)yrinate a,c diamide. Cobyrinate + 2 L-Glutamine + 2 ATP + 2 H2O <=> Cob(II)yrinate a,c diamide + 2 L-Glutamate + 2 ADP + 2 Orthophosphate (R05815, EC 6.3.5.11). Catalysed by cobyrinic acid a,c-diamide synthase: cobB (APA386B_1110).

Reaction sequence 3 (genes listed for only part of it):
1. Uroporphyrinogen III => Precorrin 2. Reaction R03194 (cysG), as in step 1 of reaction sequence 2.
2. Precorrin 2 => Precorrin 3A. S-Adenosyl-L-methionine + Precorrin 2 <=> S-Adenosyl-L-homocysteine + Precorrin 3A + H+ (R03948, EC 2.1.1.130). Catalysed by precorrin-2/cobalt-factor-2 C20-methyltransferase: cobI.
3. Precorrin 3A => Precorrin 3B. Precorrin 3A + Oxygen + NADH + H+ <=> Precorrin 3B + NAD+ + H2O (R05217, EC 1.14.13.83). Catalysed by precorrin-3B synthase: CobG (APA386B_318).
4. Precorrin 3B => Precorrin 4. S-Adenosyl-L-methionine + Precorrin 3B <=> S-Adenosyl-L-homocysteine + Precorrin 4 (R05180, EC 2.1.1.131). Catalysed by precorrin-3B C17-methyltransferase / cobalt-factor III methyltransferase: cobJ.
5. Precorrin 4 => Precorrin 5. S-Adenosyl-L-methionine + Precorrin 4 <=> S-Adenosyl-L-homocysteine + Precorrin 5 (R05181, EC 2.1.1.133). Catalysed by precorrin-4/cobalt-precorrin-4 C11-methyltransferase: cobM.
6. Precorrin 5 => Precorrin 6X. Reaction R05219. No gene is listed for this step.
7. Precorrin 6X => Precorrin 6Y. Precorrin 6Y + NADP+ <=> Precorrin 6X + NADPH + H+ (R05150, EC 1.3.1.54). Catalysed by precorrin-6A/cobalt-precorrin-6A reductase: cobK.
8. Precorrin 6Y => Precorrin 8X. 2 S-Adenosyl-L-methionine + Precorrin 6Y <=> 2 S-Adenosyl-L-homocysteine + Precorrin 8X + CO2 (R05149, EC 2.1.1.132). Catalysed by precorrin-6B C5,15-methyltransferase / cobalt-precorrin-6B C5,C15-methyltransferase: cobL.
9. Precorrin 8X <=> Hydrogenobyrinate (R05177, EC 5.4.99.61). Catalysed by precorrin-8X/cobalt-precorrin-8 methylmutase: cobH.
10. Hydrogenobyrinate => Hydrogenobyrinate a,c diamide. Hydrogenobyrinate + 2 L-Glutamine + 2 ATP + 2 H2O <=> Hydrogenobyrinate a,c diamide + 2 Orthophosphate + 2 L-Glutamate + 2 ADP (R05224, EC 6.3.5.9). Catalysed by cobyrinic acid a,c-diamide synthase: cobB.
11. Hydrogenobyrinate a,c diamide => Cob(II)yrinate a,c diamide. Hydrogenobyrinate a,c diamide + Cobalt ion + ATP + H2O <=> Cob(II)yrinate a,c diamide + Orthophosphate + ADP + H+ (R05227, EC 6.6.1.2). Catalysed by cobaltochelatase CobN: cobN (APA386B_1111); cobaltochelatase CobS: cobS (APA386B_2632); cobaltochelatase CobT: cobT (APA386B_2631).

Reaction sequence 4 (genes listed for only part of it):
1. L-Glutamate => L-Glutamyl-tRNA(Glu). tRNA(Glu) + L-Glutamate + ATP <=> L-Glutamyl-tRNA(Glu) + Diphosphate + AMP (R05578, EC 6.1.1.17). Catalysed by glutamyl-tRNA synthetase: gltX (APA386B_824), gltX (APA386B_2266).
2. L-Glutamyl-tRNA(Glu) => (S)-4-Amino-5-oxopentanoate. Reaction R04109. No gene is listed for this step.
3. (S)-4-Amino-5-oxopentanoate => 5-Aminolevulinate. Reaction R02272. No gene is listed for this step.
4. 5-Aminolevulinate => Porphobilinogen. 2 5-Aminolevulinate <=> Porphobilinogen + 2 H2O (R00036, EC 4.2.1.24). Catalysed by porphobilinogen synthase: hemB (APA386B_848).
5. Porphobilinogen => Hydroxymethylbilane. 4 Porphobilinogen + H2O <=> Hydroxymethylbilane + 4 Ammonia (R00084, EC 2.5.1.61). Catalysed by hydroxymethylbilane synthase: hemC (APA386B_2302).
6. Hydroxymethylbilane => Uroporphyrinogen III. Hydroxymethylbilane <=> Uroporphyrinogen III + H2O (R03165, EC 4.2.1.75). Catalysed by uroporphyrinogen-III synthase: hemD (APA386B_2303).
7. Uroporphyrinogen III => Coproporphyrinogen III. Uroporphyrinogen III <=> Coproporphyrinogen III + 4 CO2 (R03197, EC 4.1.1.37). Catalysed by uroporphyrinogen decarboxylase: hemE (APA386B_1483).
8. Coproporphyrinogen III => Protoporphyrinogen IX. Coproporphyrinogen III + Oxygen <=> Protoporphyrinogen IX + 2 CO2 + 2 H2O (R03220, EC 1.3.3.3). Catalysed by coproporphyrinogen III oxidase: hemF (APA386B_2311). Alternatively: Coproporphyrinogen III + 2 S-Adenosyl-L-methionine <=> Protoporphyrinogen IX + 2 CO2 + 2 L-Methionine + 2 5'-Deoxyadenosine (R06895, EC 1.3.98.3). Catalysed by oxygen-independent coproporphyrinogen III oxidase: hemN (APA386B_1370).
9. Protoporphyrinogen IX => Protoporphyrin. Protoporphyrinogen IX + 3 Acceptor <=> Protoporphyrin + 3 Reduced acceptor (R12605, EC 1.3.99.-). Catalysed by protoporphyrinogen IX oxidase: APA386B_1481.
10. Protoporphyrin => Heme. Protoporphyrin + Fe2+ <=> Heme + 2 H+ (R00310, EC 4.98.1.1). Catalysed by protoporphyrin/coproporphyrin ferrochelatase: hemH (APA386B_1354).

Further reactions:
* Coproporphyrin III => Fe-coproporphyrin III. Fe-coproporphyrin III + 2 H+ <=> Coproporphyrin III + Fe2+ (R11329, EC 4.99.1.9). Catalysed by protoporphyrin/coproporphyrin ferrochelatase: hemH.
* Glycine => 5-Aminolevulinate. Succinyl-CoA + Glycine <=> 5-Aminolevulinate + CoA + CO2 (R00830, EC 2.3.1.37). Catalysed by 5-aminolevulinate synthase: hemA (APA386B_1523).
* Sirohydrochlorin => Siroheme. Siroheme + 2 H+ <=> Fe2+ + Sirohydrochlorin (R02864, EC 4.99.1.4). Catalysed by uroporphyrin-III C-methyltransferase / precorrin-2 dehydrogenase / sirohydrochlorin ferrochelatase: cysG.
* Cob(I)yrinate a,c diamide => Adenosyl cobyrinate a,c diamide. Cob(I)yrinate a,c diamide + ATP <=> Adenosyl cobyrinate a,c diamide + Triphosphate (R05220, EC 2.5.1.17). Catalysed by cob(I)alamin adenosyltransferase: pduO; cob(I)alamin adenosyltransferase: btuR.
* Uroporphyrinogen I => Coproporphyrinogen I. Uroporphyrinogen I <=> Coproporphyrinogen I + 4 CO2 (R04972, EC 4.1.1.37). Catalysed by uroporphyrinogen decarboxylase: hemE.
* Fe2+ => Fe3+. Oxygen + 4 Fe2+ + 4 H+ <=> 4 Fe3+ + 2 H2O (R00078, EC 1.16.3.1). Catalysed by bacterioferritin: bfr (APA386B_1190).
* Heme => Heme O. Heme + H2O + trans,trans-Farnesyl diphosphate <=> Heme O + Diphosphate (R07411, EC 2.5.1.141). Catalysed by heme o synthase: ctaB (APA386B_608).
* Heme O => Heme A. Heme O + H2O + 2 Acceptor <=> Heme A + 2 Reduced acceptor (R07412, EC 1.17.99.9). Catalysed by heme a synthase: APA386B_1565.
* Heme => Biliverdin-IX-delta + Fe2+. Heme + 3 Reduced acceptor + 3 Oxygen <=> Biliverdin-IX-delta + CO + Fe2+ + 3 Acceptor + 3 H2O (R11816, EC 1.14.99.58). Catalysed by heme oxygenase (biliverdin-IX-beta and delta-forming): pigA (APA386B_225).
* Heme => Biliverdin-IX-beta + Fe2+. Heme + 3 Reduced acceptor + 3 Oxygen <=> Biliverdin-IX-beta + CO + Fe2+ + 3 Acceptor + 3 H2O (R11817, EC 1.14.99.58). Catalysed by heme oxygenase (biliverdin-IX-beta and delta-forming): pigA.
* Cob(I)alamin => Cobamide coenzyme. ATP + Cob(I)alamin <=> Triphosphate + Cobamide coenzyme (R01492, EC 2.5.1.17). Catalysed by cob(I)alamin adenosyltransferase: pduO; cob(I)alamin adenosyltransferase: btuR.
* Cobinamide => Adenosyl cobinamide. ATP + Cobinamide <=> Triphosphate + Adenosyl cobinamide (R07268, EC 2.5.1.17). Catalysed by cob(I)alamin adenosyltransferase: pduO; cob(I)alamin adenosyltransferase: btuR.

The pathway described above: Porphyrin metabolism - Acetobacter pasteurianus 386B
KEGG pathway apk00860
Class: Metabolism > Metabolism of cofactors and vitamins

Porphyrins are a group of chemical compounds with the backbone ring structure consisting of four linked pyrrole units. Metal complexes of porphyrins, as well as those of corrinoids with the one-carbon shorter ring structure, play important biological roles. They include iron-containing heme, magnesium-containing chlorophyll, nickel-containing coenzyme F430 and cobalt-containing cobamide (such as vitamin B12 coenzyme) as shown in this map.

Modules complete in this genome:
* Cobalamin biosynthesis, cobyrinate a,c-diamide => cobalamin (M00122)
